# De Novo Triacylglycerol Biosynthesis TG(18:1(11Z)/22:5(4Z,7Z,10Z,13Z,16Z)/20:5(5Z,8Z,11Z,14Z,17Z)) (SMP0154918)

Organism: Bos taurus
Category: Metabolite Pathway / Metabolic
Propagated by homology from SMP0022026

## Reactions among these elements
1. Dihydroxyacetone phosphate + NADH => Glycerol 3-phosphate + NAD; enzyme: Glycerol-3-phosphate dehydrogenase [NAD(+)], cytoplasmic (GPD1)
2. cis-Vaccenoyl-CoA + Glycerol 3-phosphate => Coenzyme A + LysoPA(18:1(11Z)/0:0); enzyme: Glycerol-3-phosphate acyltransferase (GNPAT), glycerol-3-phosphate acyltransferase
3. LysoPA(18:1(11Z)/0:0) + Osbondoyl-CoA => Coenzyme A + PA(18:1(11Z)/22:5(4Z,7Z,10Z,13Z,16Z)); enzyme: 1-Acyl-sn-glycerol-3-phosphate acyltransferase (AGPAT1)
4. PA(18:1(11Z)/22:5(4Z,7Z,10Z,13Z,16Z)) + Water => DG(18:1(11Z)/22:5(4Z,7Z,10Z,13Z,16Z)/0:0) + Phosphate; enzyme: Phosphatidate phosphatase
5. DG(18:1(11Z)/22:5(4Z,7Z,10Z,13Z,16Z)/0:0) + Eicosapentaenoyl-CoA => TG(18:1(11Z)/22:5(4Z,7Z,10Z,13Z,16Z)/20:5(5Z,8Z,11Z,14Z,17Z)) + Coenzyme A; enzyme: Diacylglycerol O-acyltransferase

## Proteins
Glycerol-3-phosphate dehydrogenase [NAD(+)], cytoplasmic (GPD1, Q5EA88)

## Metabolites
cis-Vaccenoyl-CoA; Coenzyme A; DG(18:1(11Z)/22:5(4Z,7Z,10Z,13Z,16Z)/0:0); Dihydroxyacetone phosphate; Eicosapentaenoyl-CoA; Glycerol 3-phosphate; Hydrogen Ion; LysoPA(18:1(11Z)/0:0); NAD; NADH; Osbondoyl-CoA; PA(18:1(11Z)/22:5(4Z,7Z,10Z,13Z,16Z)); Phosphate; TG(18:1(11Z)/22:5(4Z,7Z,10Z,13Z,16Z)/20:5(5Z,8Z,11Z,14Z,17Z)); Water

## Summary
A triglyceride (TG, triacylglycerol, TAG, or triacylglyceride) is an ester derived from glycerol and three fatty acids. Triglycerides are the main constituents of body fat in humans and other animals, as well as vegetable fat. They are also present in the blood to enable the bidirectional transference of adipose fat and blood glucose from the liver, and are a major component of human skin oils. (Wikipedia) De novo biosynthesis of triglycerides is also known as the phosphatidic acid pathway, and it is mainly associated with the liver and adipose tissue. All membrane-localized enzymes are coloured dark green in the image. First, dihydroxyacetone phosphate (or glycerone phosphate) from glycolysis is used by the cytosolic enzyme glycerol-3-phosphate dehydrogenase [NAD(+)] to synthesize sn-glycerol 3-phosphate. Second, the mitochondrial outer membrane enzyme glycerol-3-phosphate acyltransferase esterifies an acyl-group to the sn-1 position of sn-glycerol 3-phosphate to form 1-acyl-sn-glycerol 3-phosphate (lysophosphatidic acid or LPA). The next three steps are localized to the endoplasmic reticulum membrane. The enzyme 1-acyl-sn-glycerol-3-phosphate acyltransferase converts LPA into phosphatidic acid (1,2-diacyl-sn-glycerol 3-phosphate) by esterifying an acyl-group to the sn-2 position of the glycerol backbone. Next, magnesium-dependent phosphatidate phosphatase catalyzes the conversion of phosphatidic acid into diacylglycerol. Last, the enzyme diacylglycerol O-acyltransferase synthesizes triacylglycerol from diacylglycerol and a fatty acyl-CoA.

## References
PMID 16305752, PMID 16276094, PMID 11860120, PMID 19393038, PMID 11827942, PMID 12077321